4-ethylphenol degradation (anaerobic) in Hyphomicrobium nitrativorans
Subsystem of Hyphomicrobium-nitrativorans (paromita98/RECONSTRUCTION-OF-GENOME-SCALE-METABOLIC-MODEL), a genome-scale metabolic model of Hyphomicrobium nitrativorans. It holds 19 reactions and 1 gene.

reaction | equation | compartment | EC | gene rule | PMID
Succinyl-CoA:acetyl-CoA C-acyltransferase | CoA + 3-Oxoadipyl-CoA -> Acetyl-CoA + Succinyl-CoA | cytosol | 2.3.1.9, 2.3.1.16 | NC_022997_1_2401796_2400543 | -
acetyl-CoA:propanoyl-CoA 2-C-acetyltransferase | Acetyl-CoA + Propionyl-CoA <-> CoA + 2-Methylacetoacetyl-CoA | cytosol | 2.3.1.9, 2.3.1.16 | NC_022997_1_2401796_2400543 | -
butanoyl-CoA:acetyl-CoA C-butanoyltransferase | Acetyl-CoA + Butyryl-CoA <-> CoA + 3-Oxohexanoyl-CoA | cytosol | 2.3.1.9, 2.3.1.16 | NC_022997_1_2401796_2400543 | -
Octanoyl-CoA:acetyl-CoA C-acyltransferase | Acetyl-CoA + Octanoyl-CoA <-> CoA + 3-Oxodecanoyl-CoA | cytosol | 2.3.1.9, 2.3.1.16 | NC_022997_1_2401796_2400543 | -
myristoyl-CoA:acetylCoA C-myristoyltransferase | Acetyl-CoA + Myristoyl-CoA <-> CoA + 3-Oxopalmitoyl-CoA | cytosol | 2.3.1.9, 2.3.1.16 | NC_022997_1_2401796_2400543 | -
Decanoyl-CoA:acetyl-CoA C-acyltransferase | Acetyl-CoA + Decanoyl-CoA <-> CoA + 3-Oxododecanoyl-CoA | cytosol | 2.3.1.9, 2.3.1.16 | NC_022997_1_2401796_2400543 | -
Hexanoyl-CoA:acetyl-CoA C-acyltransferase | Acetyl-CoA + Hexanoyl-CoA <-> CoA + 3-Oxooctanoyl-CoA | cytosol | 2.3.1.9, 2.3.1.16 | NC_022997_1_2401796_2400543 | -
rxn03796 | CoA + Benzoyl acetyl-CoA <-> H+ + Acetyl-CoA + Benzoyl-CoA | cytosol | 2.3.1.9, 2.3.1.16 | NC_022997_1_2401796_2400543 | -
Acyl-CoA:acetyl-CoA C-acyltransferase | Acetyl-CoA + Acyl-CoA <-> CoA + 3-Oxoacyl-CoA | cytosol | 2.3.1.9, 2.3.1.16 | NC_022997_1_2401796_2400543 | -
Lauroyl-CoA:acetyl-CoA C-acyltransferase | Acetyl-CoA + Lauroyl-CoA <-> CoA + 3-Oxotetradecanoyl-CoA | cytosol | 2.3.1.9, 2.3.1.16 | NC_022997_1_2401796_2400543 | -
rxn07681 | Acetyl-CoA + OPC6-CoA <-> CoA + 3-Oxo-OPC8-CoA | cytosol | 2.3.1.9, 2.3.1.16 | NC_022997_1_2401796_2400543 | -
rxn07685 | Acetyl-CoA + OPC4-CoA <-> CoA + 3-Oxo-OPC6-CoA | cytosol | 2.3.1.9, 2.3.1.16 | NC_022997_1_2401796_2400543 | -
rxn07689 | Acetyl-CoA + (+)-7-Isojasmonic acid CoA <-> CoA + 3-Oxo-OPC4-CoA | cytosol | 2.3.1.9, 2.3.1.16 | NC_022997_1_2401796_2400543 | -
rxn07727 | Acetyl-CoA + (4Z,7Z,10Z,13Z,16Z,19Z)-Docosahexaenoyl-CoA <-> CoA + (6Z,9Z,12Z,15Z,18Z,21Z)-3-Oxotetracosahexa-6,9,12,15,18,21-enoyl-CoA | cytosol | 2.3.1.9, 2.3.1.16 | NC_022997_1_2401796_2400543 | -
rxn07743 | Acetyl-CoA + (4Z,7Z,10Z,13Z,16Z)-Docosapentaenoyl-CoA <-> CoA + (6Z,9Z,12Z,15Z,18Z)-3-Oxotetracosapenta-6,9,12,15,18-enoyl-CoA | cytosol | 2.3.1.9, 2.3.1.16 | NC_022997_1_2401796_2400543 | -
7-methyl-3-oxo-6-octenoyl-CoA:acetyl-CoA C-acyltransferase | CoA + 7-Methyl-3-oxo-6-octenoyl-CoA <-> Acetyl-CoA + 5-Methylhex-4-enoyl-CoA | cytosol | 2.3.1.9, 2.3.1.16 | NC_022997_1_2401796_2400543 | -
3-methylcrotonyl-CoA:acetyl-CoA C-acyltransferase | CoA + 5-Methyl-3-oxo-4-hexenoyl-CoA <-> H+ + Acetyl-CoA + Dimethylacryloyl-CoA | cytosol | 2.3.1.9, 2.3.1.16 | NC_022997_1_2401796_2400543 | -
acetyl-CoA C-acyltransferase, putative / 3-ketoacyl-CoA thiolase, putative | CoA + 3alpha,7alpha-Dihydroxy-5beta-24-oxocholestanoyl-CoA -> Propionyl-CoA + Chenodeoxyglycocholoyl-CoA | cytosol | 2.3.1.9, 2.3.1.16 | NC_022997_1_2401796_2400543 | -
3-ketoacyl-CoA thiolase | CoA + 3-Oxostearoyl-CoA -> H+ + Acetyl-CoA + Palmitoyl-CoA | cytosol | 2.3.1.9, 2.3.1.16 | NC_022997_1_2401796_2400543 | -